A KEGG organism pathway
Organism: Pseudomonas aeruginosa NCGM2.S1 (Prokaryotes > Bacteria > other Gammaproteobacteria > Pseudomonas)
Projected from a reference pathway through KEGG orthologs, so not all of it need apply to this organism.

Reactions
  L-Tyrosine <=> 3-(4-Hydroxyphenyl)pyruvate. L-Tyrosine + 2-Oxoglutarate <=> 3-(4-Hydroxyphenyl)pyruvate + L-Glutamate (R00734, EC 2.6.1.1, 2.6.1.57, 2.6.1.9). Catalysed by aspartate aminotransferase: phhC (NCGM2_1646); histidinol-phosphate aminotransferase: hisC1 (NCGM2_1156), hisC (NCGM2_3539), hisC2 (NCGM2_4276); aromatic-amino-acid transaminase: tyrB (NCGM2_4266).
  Prephenate => 3-(4-Hydroxyphenyl)pyruvate. Prephenate + NAD+ <=> 3-(4-Hydroxyphenyl)pyruvate + CO2 + NADH + H+ (R01728, EC 1.3.1.12). Catalysed by cyclohexadieny/prephenate dehydrogenase / 3-phosphoshikimate 1-carboxyvinyltransferase: NCGM2_4275.

The pathway described above: Novobiocin biosynthesis - Pseudomonas aeruginosa NCGM2.S1
KEGG pathway pnc00401
Class: Metabolism > Biosynthesis of other secondary metabolites
